# Pinene, camphor and geraniol degradation - Gordonia sp. YC-JH1
KEGG pathway goc00907
Organism: Gordonia sp. YC-JH1 (Prokaryotes > Bacteria > Actinomycetota > Gordonia)
Projected from a reference pathway through KEGG orthologs, so not all of it need apply to this organism.
Class: Metabolism > Metabolism of terpenoids and polyketides

## Reactions
* 3-Hydroxy-3-(4-methylpent-3-en-1-yl)glutaryl-CoA => 7-Methyl-3-oxo-6-octenoyl-CoA. 3-Hydroxy-3-(4-methylpent-3-en-1-yl)glutaryl-CoA <=> 7-Methyl-3-oxo-6-octenoyl-CoA + Acetate (R08090, EC 4.1.3.4). Catalysed by hydroxymethylglutaryl-CoA lyase: CXX93_13965.
* 7-Methyl-3-oxo-6-octenoyl-CoA => 5-Methylhex-4-enoyl-CoA. 7-Methyl-3-oxo-6-octenoyl-CoA + CoA <=> 5-Methylhex-4-enoyl-CoA + Acetyl-CoA (R08091, EC 2.3.1.16). Catalysed by acetyl-CoA acyltransferase: CXX93_00540, CXX93_14790.
* (2E)-5-Methylhexa-2,4-dienoyl-CoA => 3-Hydroxy-5-methylhex-4-enoyl-CoA. (2E)-5-Methylhexa-2,4-dienoyl-CoA + H2O <=> 3-Hydroxy-5-methylhex-4-enoyl-CoA (R08093, EC 4.2.1.17). Catalysed by enoyl-CoA hydratase: CXX93_08625, CXX93_18950; 3-hydroxyacyl-CoA dehydrogenase / enoyl-CoA hydratase / 3-hydroxybutyryl-CoA epimerase: CXX93_04015.
* 3-Hydroxy-5-methylhex-4-enoyl-CoA => 5-Methyl-3-oxo-4-hexenoyl-CoA. 3-Hydroxy-5-methylhex-4-enoyl-CoA + NAD+ <=> 5-Methyl-3-oxo-4-hexenoyl-CoA + NADH + H+ (R08094, EC 1.1.1.35). Catalysed by 3-hydroxyacyl-CoA dehydrogenase / enoyl-CoA hydratase / 3-hydroxybutyryl-CoA epimerase: CXX93_04015.
* 5-Methyl-3-oxo-4-hexenoyl-CoA => 3-Methylcrotonyl-CoA. 5-Methyl-3-oxo-4-hexenoyl-CoA + CoA <=> 3-Methylcrotonyl-CoA + Acetyl-CoA (R08095, EC 2.3.1.16). Catalysed by acetyl-CoA acyltransferase: CXX93_00540, CXX93_14790.
* cis-2-Methyl-5-isopropylhexa-2,5-dienoyl-CoA => 3-Hydroxy-2,6-dimethyl-5-methylene-heptanoyl-CoA. cis-2-Methyl-5-isopropylhexa-2,5-dienoyl-CoA + H2O <=> 3-Hydroxy-2,6-dimethyl-5-methylene-heptanoyl-CoA (R06411, EC 4.2.1.17). Catalysed by enoyl-CoA hydratase: CXX93_08625, CXX93_18950; 3-hydroxyacyl-CoA dehydrogenase / enoyl-CoA hydratase / 3-hydroxybutyryl-CoA epimerase: CXX93_04015.
* trans-2-Methyl-5-isopropylhexa-2,5-dienoyl-CoA => 3-Hydroxy-2,6-dimethyl-5-methylene-heptanoyl-CoA. trans-2-Methyl-5-isopropylhexa-2,5-dienoyl-CoA + H2O <=> 3-Hydroxy-2,6-dimethyl-5-methylene-heptanoyl-CoA (R06412, EC 4.2.1.17). Catalysed by enoyl-CoA hydratase: CXX93_08625, CXX93_18950; 3-hydroxyacyl-CoA dehydrogenase / enoyl-CoA hydratase / 3-hydroxybutyryl-CoA epimerase: CXX93_04015.
* Links (R)-(+)-Citronellal and Citronellate. (R)-(+)-Citronellal + NAD+ + H2O <=> Citronellate + NADH + H+ (R08087, EC 1.2.1.-). Catalysed by citronellol/citronellal dehydrogenase: CXX93_02205.
* Links (S)-(-)-Citronellal and Citronellate. (S)-(-)-Citronellal + NAD+ + H2O <=> Citronellate + NADH + H+ (R08096, EC 1.2.1.-). Catalysed by citronellol/citronellal dehydrogenase: CXX93_02205.
* Links beta-Citronellol and (R)-(+)-Citronellal. beta-Citronellol + NAD+ <=> (R)-(+)-Citronellal + NADH + H+ (R10125, EC 1.1.1.-). Catalysed by citronellol/citronellal dehydrogenase: CXX93_02205.
* Links (-)-Citronellol and (S)-(-)-Citronellal. (-)-Citronellol + NAD+ <=> (S)-(-)-Citronellal + NADH + H+ (R10126, EC 1.1.1.-). Catalysed by citronellol/citronellal dehydrogenase: CXX93_02205.
